One subsystem of blankName (saracardoso/Metabolic_Models), a genome-scale metabolic model of Homo sapiens: 29 reactions and 61 genes.

reaction | equation | compartment | EC | gene rule | PMID
MAR02439 | linoleate + O2 → 11-HpODE | cytosol | 1.13.11.45 | - | 11686005
MAR02440 | linoleate + O2 → 13(S)-HPODE | cytosol | 1.13.11.12, 1.13.11.33 | ALOX15 or ALOX15B | -
MAR02441 | 13(S)-HPODE + H+ + NADPH → 13(S)-HODE + H2O + NADP+ | cytosol | 1.11.1.9 | GPX7 or PRDX6 or GPX8 or GPX4 or GPX2 or GPX6 or GPX3 or GPX5 or GPX1 | -
MAR02442 | 13(S)-HPODE + H2O → 4-hydroperoxy-2-nonenal + nonanoic acid | cytosol | - | - | 11408659, 11686005 Closed in the default model.
MAR02453 | 4-hydroperoxy-2-nonenal → 4-oxo-2-nonenal + H2O | cytosol | - | - | 11408659, 11686005 Closed in the default model.
MAR02443 | 13(S)-HPODE + ferricytochrome C + H+ ⇌ 13-oxy-radical-octadecadienoate + ferrocytochrome C + H2O | cytosol | - | - | -
MAR02445 | 12,13-epoxylinoleic acid-radical ⇌ 13-oxy-radical-octadecadienoate | cytosol | - | - | 11742529
MAR02447 | 12,13-epoxy-9-alkoxy-(10E)-octadecenoate + ferricytochrome C + H2O ⇌ 12,13-epoxy-9-hydroperoxy-(10E)-octadecenoate + ferrocytochrome C + H+ | cytosol | - | - | -
MAR02446 | 12,13-epoxy-9-hydroperoxy-(10E)-octadecenoate + monodehydroascorbate ⇌ 12,13-epoxylinoleic acid-radical + ascorbate + O2 | cytosol | - | - | 11742529
MAR02455 | H+ + linoleate + NADPH + O2 → 9(10)-EpOME + H2O + NADP+ | cytosol | 1.14.14.1 | CYP3A43 or CYP2D6 or CYP3A5 or CYP2C18 or CYP2E1 or CYP2J2 or CYP19A1 or CYP1B1 or CYP2C9 or CYP2C8 or CYP1A1 or CYP1A2 or CYP4B1 or CYP2U1 or CYP3A4 or CYP3A7 or CYP2C19 or CYP2S1 or CYP4F11 or CYP4Z1 or CYP4F12 or CYP4X1 or CYP4F8 or CYP2B6 or CYP2F1 or CYP2A13 or CYP2A7 or CYP2A6 | -
MAR02459 | 9(10)-EpOME + H2O ⇌ 9,10-hydroxyoctadec-12(Z)-enoate | cytosol | 3.3.2.9, 3.3.2.10 | EPHX2 or EPHX1 | 10933884
MAR02463 | 10-hydroxy-octadec-(12Z)-enoate-9-beta-D-glucuronide + H+ + UDP ⇌ 9,10-hydroxyoctadec-12(Z)-enoate + UDP-glucuronate | cytosol | 2.4.1.17 | UGT2B10 or UGT2A3 or UGT2B28 or UGT3A1 or UGT2B4 or UGT1A6 or UGT3A2 or UGT2B7 or UGT2A1 or UGT2B15 or UGT2B17 or UGT2B11 or UGT1A5 or UGT1A9 or UGT1A1 or UGT1A8 or UGT1A10 or UGT1A3 or UGT1A7 or UGT1A4 | 10933884
MAR02467 | 12,13-hydroxyoctadec-9(z)-enoate + UDP-glucuronate ⇌ 12-hydroxy-13-O-D-glucuronoside-octadec-(9Z)-enoate + H+ + UDP | cytosol | 2.4.1.17 | UGT2B10 or UGT2A3 or UGT2B28 or UGT3A1 or UGT2B4 or UGT1A6 or UGT3A2 or UGT2B7 or UGT2A1 or UGT2B15 or UGT2B17 or UGT2B11 or UGT1A5 or UGT1A9 or UGT1A1 or UGT1A8 or UGT1A10 or UGT1A3 or UGT1A7 or UGT1A4 | 10933884
MAR02469 | 12,13-hydroxyoctadec-9(z)-enoate + UDP-glucuronate ⇌ 12-O-D-glucuronoside-13-hydroxyoctadec-(9Z)-enoate + H+ + UDP | cytosol | 2.4.1.17 | UGT2B10 or UGT2A3 or UGT2B28 or UGT3A1 or UGT2B4 or UGT1A6 or UGT3A2 or UGT2B7 or UGT2A1 or UGT2B15 or UGT2B17 or UGT2B11 or UGT1A5 or UGT1A9 or UGT1A1 or UGT1A8 or UGT1A10 or UGT1A3 or UGT1A7 or UGT1A4 | 10933884
MAR02456 | H+ + linoleate + NADPH + O2 → 9(10)-EpOME + H2O + NADP+ | endoplasmic reticulum | 1.14.14.1 | CYP3A43 or CYP2D6 or CYP3A5 or CYP2C18 or CYP2E1 or CYP2J2 or CYP19A1 or CYP1B1 or CYP2C9 or CYP2C8 or CYP1A1 or CYP1A2 or CYP4B1 or CYP2U1 or CYP3A4 or CYP3A7 or CYP2C19 or CYP2S1 or CYP4F11 or CYP4Z1 or CYP4F12 or CYP4X1 or CYP4F8 or CYP2B6 or CYP2F1 or CYP2A13 or CYP2A7 or CYP2A6 | -
MAR02460 | 9(10)-EpOME + H2O ⇌ 9,10-hydroxyoctadec-12(Z)-enoate | endoplasmic reticulum | 3.3.2.9, 3.3.2.10 | EPHX2 or EPHX1 | 10933884
MAR02464 | 9,10-hydroxyoctadec-12(Z)-enoate + UDP-glucuronate → 10-hydroxy-octadec-(12Z)-enoate-9-beta-D-glucuronide + H+ + UDP | endoplasmic reticulum | 2.4.1.17 | UGT2B10 or UGT2A3 or UGT2B28 or UGT3A1 or UGT2B4 or UGT1A6 or UGT3A2 or UGT2B7 or UGT2A1 or UGT2B15 or UGT2B17 or UGT2B11 or UGT1A5 or UGT1A9 or UGT1A1 or UGT1A8 or UGT1A10 or UGT1A3 or UGT1A7 or UGT1A4 | 10933884
MAR02457 | H+ + linoleate + NADPH + O2 → 12(13)-EpOME + H2O + NADP+ | cytosol | 1.14.14.1 | CYP3A43 or CYP2D6 or CYP3A5 or CYP2C18 or CYP2E1 or CYP2J2 or CYP19A1 or CYP1B1 or CYP2C9 or CYP2C8 or CYP1A1 or CYP1A2 or CYP4B1 or CYP2U1 or CYP3A4 or CYP3A7 or CYP2C19 or CYP2S1 or CYP4F11 or CYP4Z1 or CYP4F12 or CYP4X1 or CYP4F8 or CYP2B6 or CYP2F1 or CYP2A13 or CYP2A7 or CYP2A6 | -
MAR02465 | 12(13)-EpOME + H2O ⇌ 12,13-hydroxyoctadec-9(z)-enoate | cytosol | 3.3.2.9, 3.3.2.10 | EPHX2 or EPHX1 | 10933884
MAR02458 | H+ + linoleate + NADPH + O2 → 12(13)-EpOME + H2O + NADP+ | endoplasmic reticulum | 1.14.14.1 | CYP3A43 or CYP2D6 or CYP3A5 or CYP2C18 or CYP2E1 or CYP2J2 or CYP19A1 or CYP1B1 or CYP2C9 or CYP2C8 or CYP1A1 or CYP1A2 or CYP4B1 or CYP2U1 or CYP3A4 or CYP3A7 or CYP2C19 or CYP2S1 or CYP4F11 or CYP4Z1 or CYP4F12 or CYP4X1 or CYP4F8 or CYP2B6 or CYP2F1 or CYP2A13 or CYP2A7 or CYP2A6 | -
MAR02466 | 12(13)-EpOME + H2O ⇌ 12,13-hydroxyoctadec-9(z)-enoate | endoplasmic reticulum | 3.3.2.9, 3.3.2.10 | EPHX2 or EPHX1 | 10933884
MAR02468 | 12,13-hydroxyoctadec-9(z)-enoate + UDP-glucuronate → 12-hydroxy-13-O-D-glucuronoside-octadec-(9Z)-enoate + H+ + UDP | endoplasmic reticulum | 2.4.1.17 | UGT2B10 or UGT2A3 or UGT2B28 or UGT3A1 or UGT2B4 or UGT1A6 or UGT3A2 or UGT2B7 or UGT2A1 or UGT2B15 or UGT2B17 or UGT2B11 or UGT1A5 or UGT1A9 or UGT1A1 or UGT1A8 or UGT1A10 or UGT1A3 or UGT1A7 or UGT1A4 | 10933884
MAR02470 | 12,13-hydroxyoctadec-9(z)-enoate + UDP-glucuronate → 12-O-D-glucuronoside-13-hydroxyoctadec-(9Z)-enoate + H+ + UDP | endoplasmic reticulum | 2.4.1.17 | UGT2B10 or UGT2A3 or UGT2B28 or UGT3A1 or UGT2B4 or UGT1A6 or UGT3A2 or UGT2B7 or UGT2A1 or UGT2B15 or UGT2B17 or UGT2B11 or UGT1A5 or UGT1A9 or UGT1A1 or UGT1A8 or UGT1A10 or UGT1A3 or UGT1A7 or UGT1A4 | 10933884
MAR02449 | 12,13-epoxy-9-alkoxy-(10E)-octadecenoate + H2O → 9,10-12,13-diepoxy-octadecanoate + hydroxide | cytosol | - | - | 11686005, 11408659
MAR02450 | 9,10-12,13-diepoxy-octadecanoate + O2 → 1-hydroperoxy-8-carboxyoctyl-3,4-epoxynon-(2E)-enyl-ether | cytosol | - | - | 11686005, 11408659
MAR02451 | 1-hydroperoxy-8-carboxyoctyl-3,4-epoxynon-(2E)-enyl-ether → 4-oxo-2-nonenal + azelaic acid + 3 H+ | cytosol | - | - | 11686005, 11408659 Closed in the default model.
MAR02452 | 1-hydroperoxy-8-carboxyoctyl-3,4-epoxynon-(2E)-enyl-ether ⇌ 3,4-epoxynonanal + azelaic acid + H+ | cytosol | - | - | 11686005, 11408659
MAR02454 | 3,4-epoxynonanal ⇌ 4-hydroxy-2-nonenal | cytosol | - | - | 11686005, 11408659
RE3410C | 9,10-12,13-diepoxy-octadecanoate → 12,13-epoxy-9-alkoxy-(10E)-octadecenoate + H+ | cytosol | 4.2.1.17 | - | 11408659, 11686005 Closed in the default model.

Genes: ALOX15, ALOX15B, GPX7, PRDX6, GPX8, GPX4, GPX2, GPX6, GPX3, GPX5, GPX1, CYP3A43, CYP2D6, CYP3A5, CYP2C18, CYP2E1, CYP2J2, CYP19A1, CYP1B1, CYP2C9, CYP2C8, CYP1A1, CYP1A2, CYP4B1, CYP2U1, CYP3A4, CYP3A7, CYP2C19, CYP2S1, CYP4F11, CYP4Z1, CYP4F12, CYP4X1, CYP4F8, CYP2B6, CYP2F1, CYP2A13, CYP2A7, CYP2A6, EPHX2, EPHX1, UGT2B10, UGT2A3, UGT2B28, UGT3A1, UGT2B4, UGT1A6, UGT3A2, UGT2B7, UGT2A1, UGT2B15, UGT2B17, UGT2B11, UGT1A5, UGT1A9, UGT1A1, UGT1A8, UGT1A10, UGT1A3, UGT1A7, UGT1A4

Subsystem: Linoleate metabolism